One subsystem of filtered-Reactions.tbl (DriesClose/Validation-PaRMMoSaHN), a genome-scale metabolic model of an organism or community that the file does not name: 17 reactions and 5 genes.

reaction | equation | compartment | EC | gene rule | PMID
Ethanol:NAD+ oxidoreductase | NAD + Ethanol <-> H+ + NADH + Acetaldehyde | cytosol | 1.1.1.1 | KDHFCO_12640 | -
Glycerol:NAD+ oxidoreductase | NAD + Glycerol <-> H+ + NADH + D-Glyceraldehyde | cytosol | 1.1.1.1 | KDHFCO_01455 or KDHFCO_01865 or KDHFCO_06540 or KDHFCO_10675 or KDHFCO_12640 | -
Retinol:NAD+ oxidoreductase | NAD + Retinol <-> H+ + NADH + Retinal | cytosol | 1.1.1.1 | KDHFCO_12640 | -
Propane-1,3-diol:NAD+ 1-oxidoreductase | H+ + NADH + Propanal <-> NAD + Optal | cytosol | 1.1.1.1 | KDHFCO_12640 | -
Phenylethylalcohol:NAD+ oxidoreductase | NAD + 2-phenylethanol <-> H+ + NADH + alpha-Tolualdehyde | cytosol | 1.1.1.1 | KDHFCO_12640 | -
4-Hydroxyphenylethanol:NAD+ oxidoreductase | NAD + Tyrosol <-> H+ + NADH + 4-Hydroxyphenylacetaldehyde | cytosol | 1.1.1.1 | KDHFCO_12640 | -
rxn03282 | NAD + 5beta-Cholestane-3alpha,7alpha,26-triol <-> H+ + NADH + 3alpha,7alpha-Dihydroxy-5beta-cholestan-26-al | cytosol | 1.1.1.1 | KDHFCO_12640 | -
3,4-Dihydroxyphenylethyleneglycol:NAD+ oxidoreductase | NAD + 3,4-Dihydroxyphenylethyleneglycol <-> H+ + NADH + 3,4-Dihydroxymandelaldehyde | cytosol | 1.1.1.1 | KDHFCO_12640 | -
3-Methylbutanol:NAD(P) oxidoreductase | NAD + Isoamyl alcohol <-> H+ + NADH + 3-Methylbutanal | cytosol | 1.1.1.1 | KDHFCO_12640 | -
1-hydroxymethylnaphthalene:NAD+ oxidoreductase | NAD + 1-Naphthalenemethanol <-> H+ + NADH + 1-Naphthaldehyde | cytosol | 1.1.1.1 | KDHFCO_12640 | -
(2-naphthyl)methanol:NAD+ oxidoreductase | NAD + (2-Naphthyl)methanol <-> H+ + NADH + 2-Naphthaldehyde | cytosol | 1.1.1.1 | KDHFCO_12640 | -
Trichloroethanol:NAD+ oxidoreductase | H+ + NADH + Chloral hydrate -> H2O + NAD + Trichloroethanol | cytosol | 1.1.1.1 | KDHFCO_12640 | -
alcophosphamide:NAD+ oxidoreductase | H+ + NADH + Aldophosphamide <-> NAD + Alcophosphamide | cytosol | 1.1.1.1 | KDHFCO_12640 | -
2-phenyl-1,3-propanediol monocarbamate:NAD+ oxidoreductase | NAD + 2-Phenyl-1,3-propanediol monocarbamate <-> H+ + NADH + 3-Carbamoyl-2-phenylpropionaldehyde | cytosol | 1.1.1.1 | KDHFCO_12640 | -
4-hydroxy-5-phenyltetrahydro-1,3-oxazin-2-one:NAD+ oxidoreductase | NAD + 4-Hydroxy-5-phenyltetrahydro-1,3-oxazin-2-one <-> H+ + NADH + 5-Phenyl-1,3-oxazinane-2,4-dione | cytosol | 1.1.1.1 | KDHFCO_12640 | -
trans-3-Chloro-2-propene-1-ol:NAD+ oxidoreductase | NAD + trans-3-Chloro-2-propene-1-ol <-> H+ + NADH + 3-Chloroallyl aldehyde | cytosol | 1.1.1.1 | KDHFCO_12640 | -
cis-3-Chloro-2-propene-1-ol:NAD+ oxidoreductase | NAD + cis-3-Chloro-2-propene-1-ol <-> H+ + NADH + cis-3-Chloroallyl aldehyde | cytosol | 1.1.1.1 | KDHFCO_12640 | -

Subsystem: phenylethanol biosynthesis